Phenylobacterium-zucineum (paromita98/RECONSTRUCTION-OF-GENOME-SCALE-METABOLIC-MODEL): chorismate biosynthesis from 3-dehydroquinate
Organism: Phenylobacterium zucineum
6 reactions and 3 genes.

reaction | equation | compartment | EC | gene rule | PMID
rxn01739_c0: ATP:shikimate 3-phosphotransferase | ATP + Shikimate → H+ + ADP + 3-phosphoshikimate | cytosol | 2.7.1.71 | - | -
rxn02476_c0: Phosphoenolpyruvate:3-phosphoshikimate 5-O-(1-carboxyvinyl)-transferase | Phosphoenolpyruvate + 3-phosphoshikimate ⇌ Phosphate + 5-O--1-Carboxyvinyl-3-phosphoshikimate | cytosol | 2.5.1.19 | NC_011144_1_181766_183055 | -
rxn01255_c0: 5-O-(1-Carboxyvinyl)-3-phosphoshikimate phosphate-lyase (chorismate-forming) | 5-O--1-Carboxyvinyl-3-phosphoshikimate → Phosphate + Chorismate | cytosol | 4.2.3.5, 4.6.1.4 | NC_011144_1_3141447_3142541 | -
rxn01740_c0: Shikimate:NADP+ 3-oxidoreductase | NADP + Shikimate ⇌ H+ + NADPH + 3-Dehydroshikimate | cytosol | 1.1.1.25 | - | -
rxn01741_c0: Shikimate:NADP+ 5-oxidoreductase | NADP + Shikimate ⇌ H+ + NADPH + 5-Dehydroshikimate | cytosol | 1.1.1.25 | - | -
rxn02213_c0: 3-Dehydroquinate hydro-lyase | 5-Dehydroquinate → H2O + 3-Dehydroshikimate | cytosol | 4.2.1.10 | NC_011144_1_2072505_2072939 | -

Genes: NC_011144_1_3141447_3142541, NC_011144_1_2072505_2072939, NC_011144_1_181766_183055